Selenocompound metabolism - Chlamydia trachomatis RC-J/966
KEGG pathway ctmj00450
Organism: Chlamydia trachomatis RC-J/966 (Prokaryotes > Bacteria > Chlamydiota > Chlamydia)
Genes are placed on KEGG's reference pathway by orthology. The organism may not use every step.
Class: Metabolism > Metabolism of other amino acids

Reactions
L-Selenocysteine => L-Alanine + Hydrogen selenide. L-Selenocysteine + Reduced acceptor <=> Hydrogen selenide + L-Alanine + Acceptor (R03599, EC 4.4.1.16). Catalysed by cysteine desulfurase / selenocysteine lyase: CTRC966_03635.
L-Selenomethionine => Selenomethionyl-tRNA(Met). ATP + L-Selenomethionine + tRNA(Met) <=> AMP + Diphosphate + Selenomethionyl-tRNA(Met) (R04773, EC 6.1.1.10). Catalysed by methionyl-tRNA synthetase: CTRC966_00175.
Selenite => Hydrogen selenide. Hydrogen selenide + 3 NADP+ + 3 H2O <=> Selenite + 3 NADPH + 5 H+ (R03596, EC 1.8.1.9). Catalysed by thioredoxin reductase (NADPH): CTRC966_00520.
Methylselenic acid => Methaneselenol. 2 NADPH + 2 H+ + Methylselenic acid <=> 2 NADP+ + 2 H2O + Methaneselenol (R09372, EC 1.8.1.9). Catalysed by thioredoxin reductase (NADPH): CTRC966_00520.
